One subsystem of blankName (JBiaggi/GECKO), a genome-scale metabolic model of Yarrowia lipolytica CLIB122: 22 reactions and 16 genes.

1. ATP:D-glucosamine 6-phosphotransferase
   ATP + D-glucosamine + 0.0137102 prot_Q6CDL9 => H+_p+1 + ADP + alpha-D-glucosamine 6-phosphate  (cytoplasm)
   Genes: YALI0B22924g

2. UDP-N-acetylglucosamine diphosphorylase
   H+_p+1 + UTP + N-acetyl-alpha-D-glucosamine 1-phosphate + 0.761001 prot_Q6C776 => diphosphate + UDP-N-acetyl-alpha-D-glucosamine  (cytoplasm)
   Genes: YALI0E03146g

3. UDP-N-acetylglucosamine diphosphorylase (reversible)
   diphosphate + UDP-N-acetyl-alpha-D-glucosamine + 0.955868 prot_Q6C776 => H+_p+1 + UTP + N-acetyl-alpha-D-glucosamine 1-phosphate  (cytoplasm)
   Genes: YALI0E03146g

4. N-acetylglucosamine-6-phosphate synthase (reversible)
   H+_p+1 + CoA + N-acetyl-D-glucosamine 6-phosphate + 14.1654 prot_Q6C8F2 => alpha-D-glucosamine 6-phosphate + acetyl-CoA  (cytoplasm)
   Genes: YALI0D20152g

5. glucosamine-6-phosphate deaminase
   H2O + alpha-D-glucosamine 6-phosphate + 0.844042 prot_standard => D-fructose 6-phosphate + ammonium  (cytoplasm)

6. glutamine-fructose-6-phosphate transaminase
   L-glutamine + D-fructose 6-phosphate + 0.60144 prot_Q6CDT1 => L-glutamate + alpha-D-glucosamine 6-phosphate  (cytoplasm)
   Genes: YALI0B21428g

7. N-acetylglucosamine-6-phosphate synthase
   alpha-D-glucosamine 6-phosphate + acetyl-CoA + 0.138933 prot_Q6C8F2 => H+_p+1 + CoA + N-acetyl-D-glucosamine 6-phosphate  (cytoplasm)
   Genes: YALI0D20152g

8. phosphoacetylglucosamine mutase
   N-acetyl-D-glucosamine 6-phosphate + 1.15451 prot_Q6C454 => N-acetyl-alpha-D-glucosamine 1-phosphate  (cytoplasm)
   Genes: YALI0E29579g

9. phosphoacetylglucosamine mutase (reversible)
   N-acetyl-alpha-D-glucosamine 1-phosphate + 4.00237 prot_Q6C454 => N-acetyl-D-glucosamine 6-phosphate  (cytoplasm)
   Genes: YALI0E29579g

10. N-Acetyl-D-glucosamine-6-phosphate amidohydrolase
   H2O + N-acetyl-D-glucosamine 6-phosphate + 5.45725 prot_F2Z672 => acetate + alpha-D-glucosamine 6-phosphate  (cytoplasm)
   Genes: YALI0B22308g

11. phosphoglucosamine mutase (reversible)
   alpha-D-glucosamine 6-phosphate + 3.53421 prot_Q6C454 => alpha-D-glucosamine 1-phosphate  (cytoplasm)
   Genes: YALI0E29579g

12. phosphoglucosamine mutase
   alpha-D-glucosamine 1-phosphate + 3.67551 prot_Q6C454 => alpha-D-glucosamine 6-phosphate  (cytoplasm)
   Genes: YALI0E29579g

13. N-Acetyl-D-glucosamine-6-phosphate amidohydrolase
   H2O + N-acetyl-D-glucosamine 6-phosphate + 5.88202 prot_Q6C5S9 => acetate + alpha-D-glucosamine 6-phosphate  (cytoplasm)
   Genes: YALI0E15488g

14. N-Acetyl-D-glucosamine-6-phosphate amidohydrolase
   H2O + N-acetyl-D-glucosamine 6-phosphate + 3.35212 prot_Q6C584 => acetate + alpha-D-glucosamine 6-phosphate  (cytoplasm)
   Genes: YALI0E20207g

15. chitin synthase
   UDP-N-acetyl-alpha-D-glucosamine + 5.20386 prot_Q6CEE3 => H+_p+1 + UDP + chitin_H2O(C8H13NO5)n  (cytoplasm)
   Genes: YALI0B16324g

16. chitin deacetylase
   H2O [cytoplasm] + chitin_H2O(C8H13NO5)n [cytoplasm] + 0.0918731 prot_Q6BZU4 [cytoplasm] => H+_p+1 [cytoplasm] + acetate [cytoplasm] + chitosan_H2O(C6H12NO4)n [cell envelope]
   Genes: YALI0F30833g

17. chitin synthase
   UDP-N-acetyl-alpha-D-glucosamine + 13.8319 prot_Q6C7R6 => H+_p+1 + UDP + chitin_H2O(C8H13NO5)n  (cytoplasm)
   Genes: YALI0D25938g

18. chitin synthase
   UDP-N-acetyl-alpha-D-glucosamine + 1.48777 prot_Q6CAF6 => H+_p+1 + UDP + chitin_H2O(C8H13NO5)n  (cytoplasm)
   Genes: YALI0D03179g

19. chitin synthase
   UDP-N-acetyl-alpha-D-glucosamine + 1.52449 prot_Q6CAU0 => H+_p+1 + UDP + chitin_H2O(C8H13NO5)n  (cytoplasm)
   Genes: YALI0C24354g

20. chitin synthase
   UDP-N-acetyl-alpha-D-glucosamine + 36.3523 prot_Q6C6D3 => H+_p+1 + UDP + chitin_H2O(C8H13NO5)n  (cytoplasm)
   Genes: YALI0E10417g

21. chitin synthase
   UDP-N-acetyl-alpha-D-glucosamine + 25.9631 prot_Q6C504 => H+_p+1 + UDP + chitin_H2O(C8H13NO5)n  (cytoplasm)
   Genes: YALI0E22198g

22. chitin synthase
   UDP-N-acetyl-alpha-D-glucosamine + 18.792 prot_Q6C012 => H+_p+1 + UDP + chitin_H2O(C8H13NO5)n  (cytoplasm)
   Genes: YALI0F28655g

Genes: YALI0E03146g, YALI0F30833g, YALI0B16324g, YALI0D25938g, YALI0D03179g, YALI0C24354g, YALI0E10417g, YALI0E22198g, YALI0F28655g, YALI0B21428g, YALI0D20152g, YALI0E29579g, YALI0B22924g, YALI0B22308g, YALI0E15488g, YALI0E20207g

Subsystem: Amino sugar and nucleotide sugar metabolism